Primary bile acid biosynthesis in Lacticaseibacillus casei UW4
Subsystem of Lactobacillus casei UW4 (Tjmoutinho/Lactobacillus), a genome-scale metabolic model of Lacticaseibacillus casei UW4. It holds 6 reactions and 2 genes.
The model file names no subsystems; reactions are grouped by the subsystem or pathway that their identifiers have in BiGG, VMH, KEGG or MetaCyc, so a group may be only a fragment of its pathway.

- H2O + Taurochenodeoxycholate <=> Taurine + Chenodiol in the cytosol. chenodeoxycholoyltaurine amidohydrolase (EC 3.5.1.24, 3.5.1.74), encoded by 1051661_._3_._peg_._1077.
- H2O + Taurocholate <=> Taurine + Cholate in the cytosol. Taurocholate amidohydrolase (EC 3.5.1.24), encoded by 1051661_._3_._peg_._1077.
- H2O + Glycocholate <=> Glycine + Cholate in the cytosol. Glycocholate amidohydrolase (EC 3.5.1.24), encoded by 1051661_._3_._peg_._1077.
- H2O + Glycochenodeoxycholate <=> Glycine + Chenodiol in the cytosol. Glycochenodeoxycholate amidohydrolase (EC 3.5.1.24), encoded by 1051661_._3_._peg_._1077.
- Propionyl-CoA + Choloyl-CoA <=> CoA + 3alpha,7alpha,12alpha-Trihydroxy-5beta-24-oxocholestanoyl-CoA in the cytosol. 3alpha,7alpha,12alpha-trihydroxy-5beta-cholanoyl-CoA:propanoyl-CoA C-acyltransferase (EC 2.3.1.176), encoded by 1051661_._3_._peg_._2727.
- Propionyl-CoA + Chenodeoxycholoyl-CoA <=> CoA + 3alpha,7alpha-Dihydroxy-5beta-24-oxocholestanoyl-CoA in the cytosol. Propanoyl-CoA:acetyl-CoA C-acyltransferase (EC 2.3.1.176), encoded by 1051661_._3_._peg_._2727.